Cardiolipin Biosynthesis CL(20:2(11Z,14Z)/20:3(11Z,14Z,17Z)/20:5(5Z,8Z,11Z,14Z,17Z)/20:5(5Z,8Z,11Z,14Z,17Z)) (PW250307)

Organism: Homo sapiens
Category: Metabolic

Description
Cardiolipin (CL) is an important component of the inner mitochondrial membrane where it constitutes about 20% of the total lipid composition. It is essential for the optimal function of numerous enzymes that are involved in mitochondrial energy metabolism (Wikipedia). Cardiolipin biosynthesis occurs mainly in the mitochondria, but there also exists an alternative synthesis route for CDP-diacylglycerol that takes place in the endoplasmic reticulum. This second route may supplement this pathway. All membrane-localized enzymes are coloured dark green in the image. First, dihydroxyacetone phosphate (or glycerone phosphate) from glycolysis is used by the cytosolic enzyme glycerol-3-phosphate dehydrogenase [NAD(+)] to synthesize sn-glycerol 3-phosphate. Second, the mitochondrial outer membrane enzyme glycerol-3-phosphate acyltransferase esterifies an acyl-group to the sn-1 position of sn-glycerol 3-phosphate to form 1-acyl-sn-glycerol 3-phosphate (lysophosphatidic acid or LPA). Third, the enzyme 1-acyl-sn-glycerol-3-phosphate acyltransferase converts LPA into phosphatidic acid (PA or 1,2-diacyl-sn-glycerol 3-phosphate) by esterifying an acyl-group to the sn-2 position of the glycerol backbone. PA is then transferred to the inner mitochondrial membrane to continue cardiolipin synthesis. Fourth, magnesium-dependent phosphatidate cytidylyltransferase catalyzes the conversion of PA into CDP-diacylglycerol. Fifth, CDP-diacylglycerol--glycerol-3-phosphate 3-phosphatidyltransferase synthesizes phosphatidylglycerophosphate (PGP). Sixth, phosphatidylglycerophosphatase and protein-tyrosine phosphatase dephosphorylates PGP to form phosphatidylglycerol (PG). Last, cardiolipin synthase catalyzes the synthesis of cardiolipin by transferring a phosphatidyl group from a second CDP-diacylglycerol to PG. It requires a divalent metal cation cofactor.

Proteins
Glycerol-3-phosphate dehydrogenase [NAD(+)], cytoplasmic (GPD1, P21695); 1-Acyl-sn-glycerol-3-phosphate acyltransferase epsilon (AGPAT5, Q9NUQ2); Phosphatidate cytidylyltransferase 2 (CDS2, O95674); CDP-diacylglycerol--glycerol-3-phosphate 3-phosphatidyltransferase, mitochondrial (PGS1, Q32NB8); Phosphatidylglycerophosphatase and protein-tyrosine phosphatase 1 (PTPMT1, Q8WUK0); Cardiolipin synthase (CRLS1, Q9UJA2); Glycerol-3-phosphate acyltransferase

Genes in the diagram
GPAM

Metabolites
CDP-DG(20:5(5Z,8Z,11Z,14Z,17Z)/20:5(5Z,8Z,11Z,14Z,17Z)); Coenzyme A; Cytidine monophosphate; Cytidine triphosphate; Dihydroxyacetone phosphate; Eicosadienoyl-CoA; Eicosatrienoyl-CoA; Glycerol 3-phosphate; Hydrogen Ion; LysoPA(20:2(11Z,14Z)/0:0); NAD; NADH; PG(16:0/16:0); Phosphate; Pyrophosphate; Water

Reactions among these elements
1. Dihydroxyacetone phosphate + NADH => Glycerol 3-phosphate + NAD; catalyst: Glycerol-3-phosphate dehydrogenase [NAD(+)], cytoplasmic (GPD1)
2. Eicosadienoyl-CoA + Glycerol 3-phosphate => Coenzyme A + LysoPA(20:2(11Z,14Z)/0:0); catalyst: Glycerol-3-phosphate acyltransferase (GPAM)

References
PMID 16678169, PMID 21173190, PMID 22409430, PMID 16460752